Escherichia_18 (cgj-tang/MAMBO_MCMC_run): Thiamine metabolism
Organism: an organism or community that the file does not name
6 reactions and 5 genes.
The model file names no subsystems; reactions are grouped by the subsystem or pathway that their identifiers have in BiGG, VMH, KEGG or MetaCyc, so a group may be only a fragment of its pathway.

1. ATP:4-amino-5-hydroxymethyl-2-methylpyrimidine 5-phosphotransferase (rxn02484_c0), EC 2.7.1.49
   ATP + Toxopyrimidine <=> ADP + 4-Amino-5-phosphomethyl-2-methylpyrimidine  (cytosol_0)
   Genes: kb|g.1445.peg.1359

2. ATP:4-amino-2-methyl-5-phosphomethylpyrimidine phosphotransferase (rxn03108_c0), EC 2.7.4.7
   ATP + 4-Amino-5-phosphomethyl-2-methylpyrimidine <=> ADP + 4-Amino-2-methyl-5-diphosphomethylpyrimidine  (cytosol_0)
   Genes: kb|g.1445.peg.1359

3. 2-Methyl-4-amino-5-hydroxymethylpyrimidine-diphosphate:4-methyl-5- (rxn02305_c0), EC 2.5.1.3
   H+ + 4-Methyl-5--2-phosphoethyl-thiazole + 4-Amino-2-methyl-5-diphosphomethylpyrimidine <=> PPi + Thiamine phosphate  (cytosol_0)
   Genes: kb|g.1445.peg.3169

4. ATP:thiamin-phosphate phosphotransferase (rxn00438_c0), EC 2.7.4.16
   ATP + Thiamine phosphate <=> ADP + TPP  (cytosol_0)
   Genes: kb|g.1445.peg.3470

5. ATP:thiamine phosphotransferase (rxn01538_c0), EC 2.7.1.89
   ATP + Thiamin <=> ADP + Thiamine phosphate  (cytosol_0)
   Genes: kb|g.1445.peg.634

6. ATP:4-methyl-5-(2-hydroxyethyl)-thiazole 2-phosphotransferase (rxn03075_c0), EC 2.7.1.50
   ATP + 4-Methyl-5--2-hydroxyethyl-thiazole <=> ADP + 4-Methyl-5--2-phosphoethyl-thiazole  (cytosol_0)
   Genes: kb|g.1445.peg.1311

Genes: kb|g.1445.peg.1359, kb|g.1445.peg.3169, kb|g.1445.peg.3470, kb|g.1445.peg.634, kb|g.1445.peg.1311